A KEGG organism pathway
Organism: Paraburkholderia sp. 22B1P (Prokaryotes > Bacteria > Betaproteobacteria > Paraburkholderia)
Genes are placed on KEGG's reference pathway by orthology. The organism may not use every step.
Only part of this genome's gene assignments is listed here.

[Reaction sequence 1]
(1) L-Serine <=> O-Acetyl-L-serine. L-Serine + Acetyl-CoA <=> O-Acetyl-L-serine + CoA (R00586, EC 2.3.1.30). Catalysed by serine O-acetyltransferase: cysE (PBP221_12090), PBP221_54620.
(2) O-Acetyl-L-serine + Hydrogen sulfide => L-Cysteine. O-Acetyl-L-serine + Hydrogen sulfide <=> L-Cysteine + Acetate (R00897, EC 2.5.1.47). Catalysed by cysteine synthase: PBP221_69840.

[Reaction sequence 2 (genes listed for only part of it)]
(1) L-Aspartate => 4-Phospho-L-aspartate. ATP + L-Aspartate <=> ADP + 4-Phospho-L-aspartate (R00480, EC 2.7.2.4). Catalysed by aspartate kinase: PBP221_12180.
(2) 4-Phospho-L-aspartate => L-Aspartate 4-semialdehyde. L-Aspartate 4-semialdehyde + Orthophosphate + NADP+ <=> 4-Phospho-L-aspartate + NADPH + H+ (R02291, EC 1.2.1.11). Catalysed by aspartate-semialdehyde dehydrogenase: asd (PBP221_35890).
(3) L-Aspartate 4-semialdehyde <=> L-Homoserine. L-Homoserine + NAD+ <=> L-Aspartate 4-semialdehyde + NADH + H+ (R01773, EC 1.1.1.3). Catalysed by homoserine dehydrogenase: PBP221_18330. Alternatively: L-Homoserine + NADP+ <=> L-Aspartate 4-semialdehyde + NADPH + H+ (R01775, EC 1.1.1.3). Catalysed by homoserine dehydrogenase: PBP221_18330.
(4) L-Homoserine <=> O-Succinyl-L-homoserine. Succinyl-CoA + L-Homoserine <=> CoA + O-Succinyl-L-homoserine (R01777, EC 2.3.1.46). Catalysed by homoserine O-acetyltransferase/O-succinyltransferase: PBP221_00550, PBP221_33490.
(5) O-Succinyl-L-homoserine => L-Cystathionine. Reaction R03260.
(6) From the product of step 3: L-Homoserine => O-Phospho-L-homoserine. Reaction R01771.
(7) O-Phospho-L-homoserine => L-Cystathionine. Reaction R13363.
(8) L-Cystathionine => L-Homocysteine. L-Cystathionine + H2O <=> L-Homocysteine + Ammonia + Pyruvate (R01286, EC 4.4.1.13). Catalysed by cysteine-S-conjugate beta-lyase: PBP221_17850.
(9) L-Homocysteine => L-Methionine. 5-Methyltetrahydrofolate + L-Homocysteine <=> Tetrahydrofolate + L-Methionine (R00946, EC 2.1.1.13). Catalysed by 5-methyltetrahydrofolate--homocysteine methyltransferase: metH (PBP221_02250), PBP221_02260. Alternatively: 5-Methyltetrahydropteroyltri-L-glutamate + L-Homocysteine <=> Tetrahydropteroyltri-L-glutamate + L-Methionine (R04405, EC 2.1.1.14). Catalysed by 5-methyltetrahydropteroyltriglutamate--homocysteine methyltransferase: metE (PBP221_45250).

[Reaction sequence 3 (genes listed for only part of it)]
(1) L-Methionine => S-Adenosyl-L-methionine. Orthophosphate + Diphosphate + S-Adenosyl-L-methionine <=> ATP + L-Methionine + H2O (R00177, EC 2.5.1.6). Catalysed by S-adenosylmethionine synthetase: metK (PBP221_00720).
(2) S-Adenosyl-L-methionine => S-Adenosyl-L-homocysteine. S-Adenosyl-L-methionine + DNA cytosine <=> S-Adenosyl-L-homocysteine + 5-Methylcytosine in DNA (R04858, EC 2.1.1.37). Catalysed by DNA (cytosine-5)-methyltransferase 1: dcm (PBP221_23570), dcm (PBP221_33830).
(3) S-Adenosyl-L-homocysteine => L-Homocysteine. S-Adenosyl-L-homocysteine + H2O <=> Adenosine + L-Homocysteine (R00192, EC 3.13.2.1). Catalysed by adenosylhomocysteinase: ahcY (PBP221_31170).
(4) L-Serine + L-Homocysteine => L-Cystathionine. Reaction R01290.

[Further reactions]
  5'-Methylthioadenosine => 5-Methylthio-D-ribose. 5'-Methylthioadenosine + H2O <=> Adenine + 5-Methylthio-D-ribose (R01401, EC 3.2.2.9). Catalysed by adenosylhomocysteine nucleosidase: PBP221_10080.
  5-Methylthio-D-ribose => S-Methyl-5-thio-D-ribose 1-phosphate. ATP + 5-Methylthio-D-ribose <=> ADP + S-Methyl-5-thio-D-ribose 1-phosphate (R04143, EC 2.7.1.100). Catalysed by 5-methylthioribose kinase: mtnK (PBP221_52250).
  5'-Methylthioadenosine => S-Methyl-5-thio-D-ribose 1-phosphate. 5'-Methylthioadenosine + Orthophosphate <=> Adenine + S-Methyl-5-thio-D-ribose 1-phosphate (R01402, EC 2.4.2.28). Catalysed by purine-nucleoside/S-methyl-5'-thioadenosine phosphorylase / adenosine deaminase: pgeF (PBP221_17950).
  S-Methyl-5-thio-D-ribose 1-phosphate <=> S-Methyl-5-thio-D-ribulose 1-phosphate (R04420, EC 5.3.1.23). Catalysed by methylthioribose-1-phosphate isomerase: mtnA (PBP221_52240).
  4-Methylthio-2-oxobutanoic acid => L-Methionine. 4-Methylthio-2-oxobutanoic acid + L-Glutamate <=> L-Methionine + 2-Oxoglutarate (R07396, EC 2.6.1.57). Catalysed by aromatic-amino-acid transaminase: PBP221_13010, PBP221_21890, PBP221_45580.
  S-Adenosyl-L-homocysteine => S-Ribosyl-L-homocysteine. S-Adenosyl-L-homocysteine + H2O <=> S-Ribosyl-L-homocysteine + Adenine (R00194, EC 3.2.2.9). Catalysed by adenosylhomocysteine nucleosidase: PBP221_10080.
  Methanethiol => L-Methionine. O-Acetyl-L-homoserine + Methanethiol <=> L-Methionine + Acetate (R00651, EC 2.5.1.49). Catalysed by O-acetylhomoserine (thiol)-lyase: PBP221_10270.
  S-Adenosyl-L-methionine => N-Acyl-L-homoserine lactone + 5'-Methylthioadenosine. Acyl-[acyl-carrier protein] + S-Adenosyl-L-methionine <=> Acyl-carrier protein + 5'-Methylthioadenosine + N-Acyl-L-homoserine lactone (R08940, EC 2.3.1.184). Catalysed by acyl homoserine lactone synthase: PBP221_54750.
  L-Homoserine => O-Acetyl-L-homoserine. Acetyl-CoA + L-Homoserine <=> CoA + O-Acetyl-L-homoserine (R01776, EC 2.3.1.31). Catalysed by homoserine O-acetyltransferase/O-succinyltransferase: PBP221_00550, PBP221_33490.
  O-Acetyl-L-homoserine => L-Homocysteine. O-Acetyl-L-homoserine + Hydrogen sulfide <=> L-Homocysteine + Acetate (R01287, EC 2.5.1.49). Catalysed by O-acetylhomoserine (thiol)-lyase: PBP221_10270.
  O-Acetyl-L-homoserine => L-Homocysteine. O-Acetyl-L-homoserine + Thiosulfate + Thioredoxin + H+ <=> L-Homocysteine + Sulfite + Thioredoxin disulfide + Acetate (R02026). Catalysed by O-acetylhomoserine (thiol)-lyase: PBP221_10270.
  2-Oxobutanoate <=> (S)-2-Aminobutanoate. (S)-2-Aminobutanoate + 2-Oxoglutarate <=> 2-Oxobutanoate + L-Glutamate (R10991, EC 2.6.1.42). Catalysed by branched-chain amino acid aminotransferase: PBP221_04730, PBP221_82290.
  (S)-2-Aminobutanoate => gamma-L-Glutamyl-L-2-aminobutyrate. ATP + L-Glutamate + (S)-2-Aminobutanoate <=> ADP + Orthophosphate + gamma-L-Glutamyl-L-2-aminobutyrate (R10993, EC 6.3.2.2). Catalysed by glutamate---cysteine ligase: gshA (PBP221_02720), gshA (PBP221_32900).
  L-Cysteine <=> Pyruvate. L-Cysteine + H2O <=> Hydrogen sulfide + Pyruvate + Ammonia (R00782, EC 4.4.1.13). Catalysed by cysteine-S-conjugate beta-lyase: PBP221_17850.
  3-Sulfino-L-alanine <=> L-Alanine + Sulfur dioxide (R00863, EC 4.1.1.12). Catalysed by aspartate 4-decarboxylase: PBP221_25960.
  Mercaptopyruvate => Pyruvate. Mercaptopyruvate + Thioredoxin <=> Hydrogen sulfide + Pyruvate + Thioredoxin disulfide (R03105, EC 2.8.1.2). Catalysed by thiosulfate/3-mercaptopyruvate sulfurtransferase: PBP221_36440.
  L-Cysteate => HSO3- + Pyruvate. L-Cysteate + H2O <=> Pyruvate + HSO3- + Ammonia (R07634, EC 4.4.1.25). Catalysed by L-cysteate sulfo-lyase: PBP221_67780.
  L-Cysteine <=> D-Cysteine (R00903, EC 5.1.1.10). Catalysed by amino-acid racemase: PBP221_11230.
  L-Cystine => Thiocysteine. L-Cystine + H2O <=> Pyruvate + Ammonia + Thiocysteine (R02408, EC 4.4.1.13). Catalysed by cysteine-S-conjugate beta-lyase: PBP221_17850.
  L-Serine => Dehydroalanine. L-Serine <=> Dehydroalanine + H2O (R00590, EC 4.3.1.17). Catalysed by L-serine dehydratase: PBP221_32160, PBP221_42770; L-serine/L-threonine ammonia-lyase: PBP221_45540.
  O-Phospho-L-serine <=> 3-Phosphonooxypyruvate. O-Phospho-L-serine + 2-Oxoglutarate <=> 3-Phosphonooxypyruvate + L-Glutamate (R04173, EC 2.6.1.52). Catalysed by phosphoserine aminotransferase: serC (PBP221_07990).
  3-Phosphonooxypyruvate <=> 3-Phospho-D-glycerate. 3-Phospho-D-glycerate + NAD+ <=> 3-Phosphonooxypyruvate + NADH + H+ (R01513, EC 1.1.1.95). Catalysed by D-3-phosphoglycerate dehydrogenase / 2-oxoglutarate reductase: PBP221_00230.
  O-Phospho-L-serine => L-Cysteine. O-Phospho-L-serine + Hydrogen sulfide <=> L-Cysteine + Orthophosphate (R07274, EC 2.5.1.47). Catalysed by cysteine synthase: PBP221_69840.
  1-Aminocyclopropane-1-carboxylate => 2-Oxobutanoate. 1-Aminocyclopropane-1-carboxylate + H2O <=> 2-Oxobutanoate + Ammonia (R00997, EC 3.5.99.7). Catalysed by 1-aminocyclopropane-1-carboxylate deaminase: PBP221_46000.
  O-Acetyl-L-serine => S-Sulfo-L-cysteine. O-Acetyl-L-serine + Thiosulfate <=> S-Sulfo-L-cysteine + Acetate (R03132, EC 2.5.1.144). Catalysed by S-sulfo-L-cysteine synthase (O-acetyl-L-serine-dependent): cysM (PBP221_08140).
  L-Methionine S-oxide => L-Methionine. L-Methionine + Thioredoxin disulfide + H2O <=> L-Methionine S-oxide + Thioredoxin (R02025, EC 1.8.4.14). Catalysed by L-methionine (R)-S-oxide reductase: PBP221_55640.
  (2R)-3-Sulfolactate <=> 3-Sulfopyruvate. (2R)-3-Sulfolactate + NAD+ <=> 3-Sulfopyruvate + NADH + H+ (R07136, EC 1.1.1.37). Catalysed by malate dehydrogenase: PBP221_35770.
  D-Cysteate + H2O <=> Pyruvate + HSO3- + Ammonia (R13759). Catalysed by L-cysteate sulfo-lyase: PBP221_67780.

The pathway described above: Cysteine and methionine metabolism - Paraburkholderia sp. 22B1P
KEGG pathway pazz00270
Class: Metabolism > Amino acid metabolism

[Modules complete in this genome]
  Cysteine biosynthesis, serine => cysteine (M00021)
